Thiamine metabolism in Streptococcus mutans 66 2A
Subsystem of AGORA2 Streptococcus mutans 66 2A, a genome-scale metabolic model of Streptococcus mutans 66 2A, version 2.01. It holds 6 reactions and 8 genes.

reaction | equation | compartment | EC | gene rule | PMID
tRNA uracil 4-sulfurtransferase | Adenylyl-[ThiS protein] + S-sulfanylcysteine-[IscS protein] + NADPH <-> AMP + HS-[IscS protein] + NADP+ + Thiocarboxy-[ThiS protein] | cytosol | - | 857111.3.1429_21.peg | -
Thiamine-Triphosphatase | H2O + thiamine(1+) triphosphate(4-) -> H+ + phosphate + Thiamine diphosphate | cytosol | 3.6.1.28 | WP_002265591.1 | -
thiazole phosphate synthesis | ATP + L-cysteine + 1-deoxy-D-xylulose 5-phosphate + L-tyrosine -> 4-Hydroxy-benzyl alcohol + 4-Methyl-5-(2-phosphoethyl)-thiazole + L-alanine + AMP + CO2 + H2O + H+ + Diphosphate | cytosol | - | unknown gene and SMU94_RS07340 and unknown genes | -
Thiamin Pyrophosphokinase (Ec 2.7.6.2) | ATP + Thiamin -> AMP + H+ + Thiamine diphosphate | cytosol | 2.7.6.2 | SMU94_RS02140 | -
thiaminase | H2O + Thiamin -> 4-Amino-5-hydroxymethyl-2-methylpyrimidine + 4-Methyl-5-(2-hydroxyethyl)-thiazole + H+ | cytosol | 3.5.99.2 | SMU94_RS05795 or WP_002265393.1 | -
thiamine-phosphate kinase | ATP + Thiamin monophosphate -> ADP + Thiamine diphosphate | cytosol | 2.7.4.16 | SMU94_RS09140 or WP_002303858.1 | -

Genes: 857111.3.1429_21.peg, WP_002265591.1, SMU94_RS07340, SMU94_RS02140, SMU94_RS05795, WP_002265393.1, SMU94_RS09140, WP_002303858.1